Butanoate metabolism in Listeria innocua Clip11262
Subsystem of Listeria innocua Clip11262 (ModelSEED/ProjectNotebooks), a genome-scale metabolic model of Listeria innocua Clip11262. It holds 3 reactions and 3 genes.
The model file names no subsystems; reactions are grouped by the subsystem or pathway that their identifiers have in BiGG, VMH, KEGG or MetaCyc, so a group may be only a fragment of its pathway.

1. ATP:butyrate 1-phosphotransferase, EC 2.7.2.7
   H+ + Butyrate + ATP ⇌ ADP + Butanoylphosphate  (cytosol)
   Genes: peg_1396

2. Butanoyl-CoA:orthophosphate butanoyltransferase, EC 2.3.1.19
   H+ + Butyryl-CoA + Phosphate ⇌ Butanoylphosphate + CoA  (cytosol)
   Genes: peg_1395

3. rxn02527, EC 1.1.1.-
   H+ + NADH + Butanal ⇌ NAD + n-Butanol  (cytosol)
   Genes: peg_559